AGORA2 Helicobacter pylori v225d: Pentose phosphate pathway
Organism: Helicobacter pylori v225d
20 reactions and 17 genes.
Reactions are grouped by the subsystem they have in other AGORA2 strains.

reaction | equation | compartment | EC | gene rule | PMID
ARABI: arabinose isomerase | D-Arabinose <=> D-ribulose | cytoplasm | 5.3.1.3 | - | -
RBK_Dr: D-ribulokinase (reversible) | ATP + D-ribulose <=> ADP + H+ + D-ribulose 5-phosphate(2-) | cytoplasm | 2.7.1.16, 2.7.1.47 | HPV225_RS00525 or WP_000737594.1 | -
RPE: Ribulose 5-Phosphate 3-Epimerase | D-ribulose 5-phosphate(2-) <=> D-xylulose 5-phosphate(2-) | cytoplasm | 5.1.3.1 | HPV225_RS06865 or WP_000861442.1 | -
TDPGAT: D-xylulose-5-phosphate:thiamin diphosphate glycolaldehydetransferase | H+ + Thiamine diphosphate + D-xylulose 5-phosphate(2-) <=> alpha,beta-Dihydroxyethyl-ThDP + Glyceraldehyde 3-phosphate | cytoplasm | - | WP_014533634.1 | -
TALA: Transaldolase | Glyceraldehyde 3-phosphate + Sedoheptulose 7-phosphate <=> D-Erythrose 4-phosphate + D-Fructose 6-phosphate | cytoplasm | 2.2.1.2 | 637913.3.1507_41.peg | -
FBA3: Sedoheptulose 1,7-bisphosphate D-glyceraldehyde-3-phosphate-lyase | Sedoheptulose 1,7-bisphosphate <=> Dihydroxyacetone phosphate + D-Erythrose 4-phosphate | cytoplasm | 4.1.2.13 | HPV225_RS00870 | -
TKT2: Transketolase | D-Erythrose 4-phosphate + D-xylulose 5-phosphate(2-) <=> D-Fructose 6-phosphate + Glyceraldehyde 3-phosphate | cytoplasm | 2.2.1.1 | 637913.3.378_42.peg | -
TKT1: Transketolase | alpha-D-Ribose 5-phosphate + D-xylulose 5-phosphate(2-) <=> Glyceraldehyde 3-phosphate + Sedoheptulose 7-phosphate | cytoplasm | 2.2.1.1 | 637913.3.378_42.peg | -
RPI: Ribose-5-Phosphate Isomerase | alpha-D-Ribose 5-phosphate <=> D-ribulose 5-phosphate(2-) | cytoplasm | 5.3.1.6 | 637913.3.578_40.peg | -
G6PBDH: beta-D-Glucose-6-phosphateNADP+ 1-oxoreductase | beta-D-glucose 6-phosphate + NADP+ <=> 6-phospho-D-glucono-1,5-lactone + H+ + NADPH | cytoplasm | 1.1.1.49 | 637913.3.1109_46.peg | -
G6PDH2r: Glucose 6-Phosphate Dehydrogenase | D-Glucose 6-phosphate + NADP+ <=> 6-phospho-D-glucono-1,5-lactone + H+ + NADPH | cytoplasm | 1.1.1.363, 1.1.1.49 | 637913.3.1109_46.peg | -
PGL: 6-Phosphogluconolactonase | 6-phospho-D-glucono-1,5-lactone + H2O => 6-Phospho-D-gluconate + H+ | cytoplasm | 3.1.1.31 | 637913.3.1110_31.peg | -
EDD: 6-phosphogluconate dehydratase | 6-Phospho-D-gluconate => 2-Dehydro-3-deoxy-D-gluconate 6-phosphate + H2O | cytoplasm | 4.2.1.12 | 637913.3.1108_2.peg | -
EDA: 2-dehydro-3-deoxy-phosphogluconate aldolase | 2-Dehydro-3-deoxy-D-gluconate 6-phosphate => Glyceraldehyde 3-phosphate + Pyruvate | cytoplasm | 4.1.2.14 | - | -
GLCDepp: Glucose dehydrogenase (ubiquinone-8 as acceptor), periplasmatic | D-glucose [periplasm] + H2O [periplasm] + Ubiquinone-8 [cytoplasm] => D-gluconate [periplasm] + H+ [periplasm] + Ubiquinol-8 [cytoplasm] | several | - | - | -
GNK: gluconokinase | ATP + D-gluconate => 6-Phospho-D-gluconate + ADP + H+ | cytoplasm | 2.7.1.12 | - | -
HMR_9800: ATP:Sedoheptulose 1-Phosphotransferase | Sedoheptulose + ATP <=> Sedoheptulose 1-phosphate + ADP + H+ | cytoplasm | 2.7.1.3 | WP_041169176.1 | -
PPM: Phosphopentomutase | alpha-D-Ribose 1-phosphate <=> alpha-D-Ribose 5-phosphate | cytoplasm | 5.4.2.-, 5.4.2.2, 5.4.2.7 | HPV225_RS05605 or WP_001172244.1 | -
PRPPS: Phosphoribosylpyrophosphate Synthetase | ATP + alpha-D-Ribose 5-phosphate <=> AMP + H+ + 5-Phospho-alpha-D-ribose 1-diphosphate | cytoplasm | 2.7.6.1 | WP_041169216.1 or HPV225_RS03525 | -
r0570: 2-Deoxy-D-Ribose 1-Phosphate 1, 5-Phosphomutase Ec:5.4.2.7 | 2-Deoxy-D-ribose 1-phosphate <=> 2-deoxy-D-ribose 5-phosphate(2-) | cytoplasm | 5.4.2.7 | HPV225_RS05605 or WP_001172244.1 | -

Genes: 637913.3.1108_2.peg, HPV225_RS00870, 637913.3.1109_46.peg, WP_041169176.1, 637913.3.1110_31.peg, HPV225_RS05605, WP_001172244.1, WP_041169216.1, HPV225_RS03525, HPV225_RS00525, WP_000737594.1, HPV225_RS06865, WP_000861442.1, 637913.3.578_40.peg, 637913.3.1507_41.peg, WP_014533634.1, 637913.3.378_42.peg